A KEGG organism pathway
Organism: Cellulomonas sp. NTE-D12 (Prokaryotes > Bacteria > Actinomycetota > Cellulomonas)
The steps and any description are KEGG's general ones. This genome's genes are matched to them by orthology.
Only part of this genome's gene assignments is listed here.

## Reactions
- (2R)-3-Sulfolactate <=> 3-Sulfopyruvate. (2R)-3-Sulfolactate + NAD+ <=> 3-Sulfopyruvate + NADH + H+ (R07136, EC 1.1.1.37). Catalysed by malate dehydrogenase: CELD12_32600.

The pathway described above: Sulfoquinovose metabolism - Cellulomonas sp. NTE-D12
KEGG pathway celn00566
